AGORA2 Salmonella enterica subsp enterica serovar Agona str 37 F 02: Aminosugar metabolism
Organism: Salmonella enterica subsp enterica serovar Agona str 37 F 02
20 reactions and 29 genes.

reaction | equation | compartment | EC | gene rule | PMID
N-Acetylneuraminate lyase | N-acetylneuraminate -> N-acetyl-D-mannosamine + Pyruvate | cytosol | 4.1.3.3 | (SA37_RS11575 or WP_001029668.1) or (SA37_RS11575 or WP_001029668.1) | -
N-Acetyl-D-Mannosamine Kinase | N-acetyl-D-mannosamine + ATP -> N-acetyl-D-mannosamine 6-phosphate(2-) + ADP + proton | cytosol | 2.7.1.60 | WP_000208983.1 or SA37_RS11560 | -
N-acetylmannosamine 6-phosphate epimerase | N-acetyl-D-mannosamine 6-phosphate(2-) <-> N-acetyl-D-glucosamine 6-phosphate(2-) | cytosol | 5.1.3.9 | WP_000054439.1 or SA37_RS11565 | -
Phosphoacetylglucosamine Mutase | N-acetyl-D-glucosamine 6-phosphate(2-) <-> N-Acetyl-D-glucosamine 1-phosphate | cytosol | 5.4.2.3 | WP_000816454.1 or SA37_RS22980 | -
UDP-N-Acetylglucosamine Diphosphorylase | N-Acetyl-D-glucosamine 1-phosphate + proton + UTP -> Diphosphate + UDP-N-acetyl-alpha-D-glucosamine(2-) | cytosol | 2.7.7.23 | 1265651.3.3886_5_4.peg | -
UDP-N-acetylglucosamine 2-epimerase | UDP-N-acetyl-alpha-D-glucosamine(2-) <-> UDP-N-acetyl-D-mannosamine | cytosol | 5.1.3.14 | SA37_RS23510 | -
UDP-N-acetyl-D-mannosamine oxidoreductase | Water + 2 Nicotinamide adenine dinucleotide + UDP-N-acetyl-D-mannosamine -> 3 proton + 2 Nicotinamide adenine dinucleotide - reduced + UDP-N-acetyl-D-mannosaminouronate | cytosol | 1.1.1.336 | WP_000011233.1 or SA37_RS23515 | -
UDP-N-acetyl-D-glucosamine 2-epimerase (Hydrolysis) | Water + UDP-N-acetyl-alpha-D-glucosamine(2-) <-> N-acetyl-D-mannosamine + proton + UDP | cytosol | 3.2.1.183, 5.1.3.14, 5.1.3.7 | SA37_RS23510 | -
N-Acetyl-D-mannosamine 6-phosphate hydrolase | N-acetyl-D-mannosamine + hydrogenphosphate <-> N-acetyl-D-mannosamine 6-phosphate(2-) + Water | cytosol | - | WP_000830109.1 | -
UDP-N-Acetylglucosamine 4-Epimerase | UDP-N-acetyl-alpha-D-glucosamine(2-) <-> UDP-N-acetyl-D-galactosamine(2-) | cytosol | 5.1.3.7 | SA37_RS26245 or (SA37_RS18060 or WP_001265467.1 or SA37_RS26245) | -
UDP-N-acetylglucosamine acyltransferase | (R)-3-Hydroxytetradecanoyl-[acyl-carrier protein] + UDP-N-acetyl-alpha-D-glucosamine(2-) <-> acyl carrier protein + UDP-3-O-(3-hydroxytetradecanoyl)-N-acetylglucosamine | cytosol | 2.3.1.129 | SA37_RS26385 or WP_000565950.1 | -
UDP-N-acetylglucosamine 1-carboxyvinyltransferase (EC 2.5.1.7) | Phosphoenolpyruvate + UDP-N-acetyl-alpha-D-glucosamine(2-) <-> hydrogenphosphate + UDP-N-acetyl-3-O-(1-carboxyvinyl)-D-glucosamine | cytosol | 2.5.1.7 | SA37_RS11415 or WP_000357288.1 | -
N-Acetylglucosamine-6-Phosphate Deacetylase | N-acetyl-D-glucosamine 6-phosphate(2-) + Water -> Acetate + D-Glucosamine 6-phosphate | cytosol | 3.5.1.25 | SA37_RS27735 or WP_000271186.1 | -
Glucosamine-6-Phosphate Deaminase | D-Glucosamine 6-phosphate + Water -> D-Fructose 6-phosphate + Ammonium | cytosol | 3.5.99.6 | SA37_RS27730 or WP_001237059.1 | -
Glutamine-Fructose-6-Phosphate Transaminase | D-Fructose 6-phosphate + L-glutamine -> D-Glucosamine 6-phosphate + L-glutamate | cytosol | 2.6.1.16 | 1265651.3.3887.peg | -
Hexosaminidase | N,N-diacetylchitobiose + Water <-> 2 N-acetyl-D-glucosamine | cytosol | 3.2.1.52 | WP_000529340.1 | -
N-Acetylglucosamine Kinase | N-acetyl-D-glucosamine + ATP -> N-acetyl-D-glucosamine 6-phosphate(2-) + ADP + proton | cytosol | 2.7.1.59 | - | -
CDPglucose 4,6-hydro-lyase | CDPglucose -> CDP-4-dehydro-6-deoxy-D-glucose + Water | cytosol | 4.2.1.45 | SA37_RS18050 or (WP_001115217.1 or SA37_RS26175) | -
UDPglucosamine 4-epimerase | UDP-glucosamine <-> UDP-galactosamine | cytosol | - | WP_001265467.1 or SA37_RS18060 or SA37_RS26245 | -
Hexokinase (D-Glucosamine:ATP) | ATP + D-Glucosamine -> ADP + D-Glucosamine 6-phosphate + proton | cytosol | 2.7.1.1, 2.7.1.8 | - | -